One subsystem of iYLI647 (erik40021/Modeling_iGEM), a genome-scale metabolic model of an organism or community that the file does not name: 3 reactions.

- H + Nicotinamide adenine dinucleotide phosphate reduced + O2 + Decanoate n C100 => H2O + Nicotinamide adenine dinucleotide phosphate + omega-hydroxy-decanoate in the cytoplasm. decanoate hydroxylase, no gene assigned.
- O2 + omega-hydroxy-decanoate => Hydrogen_peroxide + omega-oxo-decanoate in the cytoplasm. Fatty alcohol oxidase (decanoate), no gene assigned.
- H2O + Nicotinamide adenine dinucleotide + omega-oxo-decanoate => H + Nicotinamide adenine dinucleotide reduced + Decanedioate in the cytoplasm. Aldehyde dehydrogenase (hydroxy-decanoate), no gene assigned.

Subsystem: Dicarboxylic acid biosynthesis (C10DCA)